Pentose and glucuronate interconversions in Erysipelotrichaceae nov ERR171269
Subsystem of AGORA2 Erysipelotrichaceae nov ERR171269, a genome-scale metabolic model of Erysipelotrichaceae nov ERR171269, version 2.01. It holds 6 reactions and 13 genes.

reaction | equation | compartment | EC | gene rule | PMID
arabinose-5-phosphate isomerase | D-ribulose 5-phosphate(2-) <=> D-Arabinose 5-phosphate | cytosol | 5.3.1.13 | ERR171269.contigs.RAST.CDS.3139 or ERR171269.contigs.RAST.CDS.2263 or ERR171269.contigs.RAST.CDS.718 | -
L-arabinitol:NADP oxidoreductase | L-arabinitol + NADP+ <=> L-arabinose + H+ + NADPH | cytosol | 1.1.1.21 | ERR171269.contigs.RAST.CDS.1515 | -
L-arabinose isomerase | L-arabinose <=> L-Ribulose | cytosol | 5.3.1.4 | ERR171269.contigs.RAST.CDS.2184 | -
L-ribulose-phosphate 4-epimerase | L-Ribulose 5-phosphate <=> D-xylulose 5-phosphate(2-) | cytosol | 5.1.3.4 | ERR171269.contigs.RAST.CDS.3223 or ERR171269.contigs.RAST.CDS.2908 or ERR171269.contigs.RAST.CDS.4696 or ERR171269.contigs.RAST.CDS.2185 or ERR171269.contigs.RAST.CDS.3656 or ERR171269.contigs.RAST.CDS.2949 or ERR171269.contigs.RAST.CDS.2787 | -
3-Dehydro-L-gulonate:NAD+ 2-oxidoreductase | 3-dehydro-L-gulonate + NADP+ <=> (4R,5S)-4,5,6-trihydroxy-2,3-dioxohexanoate + H+ + NADPH | cytosol | 1.1.1.130 | ERR171269.contigs.RAST.CDS.343 | -
2,3 dioxo-L-gulonate reductase | (4R,5S)-4,5,6-trihydroxy-2,3-dioxohexanoate + H+ + NADH => 3-dehydro-L-gulonate + NAD+ | cytosol | 1.1.1.- | ERR171269.contigs.RAST.CDS.343 | -